Lactobacillus bombicola strain R-53102 (Tjmoutinho/Lactobacillus): Reactions with no subsystem (part 2 of 2)
Organism: Lactobacillus bombicola
232 reactions and 161 genes.

reaction | equation | compartment | EC | gene rule | PMID
isotetradecanoyl-lipoteichoic acid synthesis (n=24), linked, glucose substituted | 24 UDP-glucose + Isotetradecanoyllipoteichoic acid (n=24), linked, unsubstituted <-> 24 UDP + Isotetradecanoyllipoteichoic acid (n=24), linked, glucose substituted | cytosol | 2.4.1.52 | 1505723_._3_._peg_._1068 | -
Secondary_alcohol:NAD+ oxidoreductase | NAD + Secondary alcohol <-> NADH + H+ + Ketone | cytosol | 1.1.1.1 | 1505723_._3_._peg_._980 | -
Protein biosynthesis | -> Protein biosynthesis | cytosol | - | (1505723_._3_._peg_._1300 or 1505723_._3_._peg_._1470) and 1505723_._3_._peg_._1072 and 1505723_._3_._peg_._1128 and 1505723_._3_._peg_._1130 and 1505723_._3_._peg_._1132 and 1505723_._3_._peg_._1142 and 1505723_._3_._peg_._1247 and 1505723_._3_._peg_._1248 and 1505723_._3_._peg_._1249 and 1505723_._3_._peg_._1294 and 1505723_._3_._peg_._1295 and 1505723_._3_._peg_._1304 and 1505723_._3_._peg_._1311 and 1505723_._3_._peg_._1358 and 1505723_._3_._peg_._1361 and 1505723_._3_._peg_._1382 and 1505723_._3_._peg_._1389 and 1505723_._3_._peg_._1405 and 1505723_._3_._peg_._1406 and 1505723_._3_._peg_._1474 and 1505723_._3_._peg_._1475 and 1505723_._3_._peg_._1489 and 1505723_._3_._peg_._1490 and 1505723_._3_._peg_._1493 and 1505723_._3_._peg_._1525 and 1505723_._3_._peg_._1530 and 1505723_._3_._peg_._1539 and 1505723_._3_._peg_._169 and 1505723_._3_._peg_._174 and 1505723_._3_._peg_._197 and 1505723_._3_._peg_._230 and 1505723_._3_._peg_._231 and 1505723_._3_._peg_._245 and 1505723_._3_._peg_._305 and 1505723_._3_._peg_._333 and 1505723_._3_._peg_._334 and 1505723_._3_._peg_._340 and 1505723_._3_._peg_._352 and 1505723_._3_._peg_._353 and 1505723_._3_._peg_._499 and 1505723_._3_._peg_._709 and 1505723_._3_._peg_._710 and 1505723_._3_._peg_._715 and 1505723_._3_._peg_._717 and 1505723_._3_._peg_._718 and 1505723_._3_._peg_._719 and 1505723_._3_._peg_._723 and 1505723_._3_._peg_._724 and 1505723_._3_._peg_._725 and 1505723_._3_._peg_._726 and 1505723_._3_._peg_._727 and 1505723_._3_._peg_._728 and 1505723_._3_._peg_._729 and 1505723_._3_._peg_._730 and 1505723_._3_._peg_._731 and 1505723_._3_._peg_._732 and 1505723_._3_._peg_._733 and 1505723_._3_._peg_._734 and 1505723_._3_._peg_._735 and 1505723_._3_._peg_._736 and 1505723_._3_._peg_._737 and 1505723_._3_._peg_._738 and 1505723_._3_._peg_._739 and 1505723_._3_._peg_._740 and 1505723_._3_._peg_._741 and 1505723_._3_._peg_._742 and 1505723_._3_._peg_._743 and 1505723_._3_._peg_._745 and 1505723_._3_._peg_._746 and 1505723_._3_._peg_._770 and 1505723_._3_._peg_._775 and 1505723_._3_._peg_._786 and 1505723_._3_._peg_._829 and 1505723_._3_._peg_._833 and 1505723_._3_._peg_._849 | -
CDP-diacylglycerol synthetase (n-C16:1) | CTP + 1,2-dihexadec-9-enoyl-sn-glycerol 3-phosphate <-> PPi + H+ + CDP-1,2-dihexadec-9-enoylglycerol | cytosol | 2.7.7.41 | 1505723_._3_._peg_._490 | -
rxn06752 | H2O + GM2 <-> Neu5Ac + GA2 | cytosol | 3.2.1.18 | 1505723_._3_._peg_._658 | -
rxn06394 | Neu5Ac + LacCer <-> H2O + GM3 | cytosol | 3.2.1.18 | 1505723_._3_._peg_._658 | -
rxn03467 | H2O + GT1b <-> Neu5Ac + GD1b | cytosol | 3.2.1.18 | 1505723_._3_._peg_._658 | -
rxn06760 | Neu5Ac + GM1 <-> H2O + GD1a | cytosol | 3.2.1.18 | 1505723_._3_._peg_._658 | -
rxn03185 | CMP-N-acetylneuraminate + GD1a <-> CMP + H+ + GT1b | cytosol | 2.4.99.8 | 1505723_._3_._peg_._1397 | -
rxn06759 | CMP-N-acetylneuraminate + GM1 <-> CMP + H+ + GD1b | cytosol | 2.4.99.8 | 1505723_._3_._peg_._1397 | -
anteisopentadecanoyl-phosphatidate cytidylyltransferase | CTP + 1,2-dianteisopentadecanoyl-sn-glycerol 3-phosphate <-> PPi + H+ + CDP-1,2-dianteisopentadecanoylglycerol | cytosol | 2.7.7.41 | 1505723_._3_._peg_._490 | -
UDPglucosamine 4-epimerase | UDP-glucosamine <-> UDP-galactosamine | cytosol | 5.1.3.16 | 1505723_._3_._peg_._1016 | -
Arbutin 6-phosphate glucohydrolase | H2O + Arbutin-6P <-> D-glucose-6-phosphate + Quinol | cytosol | 3.2.1.86 | 1505723_._3_._peg_._1218 or 1505723_._3_._peg_._496 or 1505723_._3_._peg_._497 or 1505723_._3_._peg_._658 or 1505723_._3_._peg_._694 or 1505723_._3_._peg_._940 | -
D-glucose-6-phosphate aldose-ketose-isomerase | D-glucose-6-phosphate <-> D-fructose-6-phosphate | cytosol | 5.3.1.9 | 1505723_._3_._peg_._651 | -
ITP:D-fructose-6-phosphate 1-phosphotransferase | ITP + D-fructose-6-phosphate <-> H+ + IDP + D-fructose-1,6-bisphosphate | cytosol | 2.7.1.11 | 1505723_._3_._peg_._1155 or 1505723_._3_._peg_._1156 | -
UTP:D-fructose-6-phosphate 1-phosphotransferase | UTP + D-fructose-6-phosphate <-> UDP + H+ + D-fructose-1,6-bisphosphate | cytosol | 2.7.1.11 | 1505723_._3_._peg_._1155 or 1505723_._3_._peg_._1156 | -
ADP:D-fructose-6-phosphate 1-phosphotransferase | ADP + D-fructose-6-phosphate <-> AMP + 2 H+ + D-fructose-1,6-bisphosphate | cytosol | 2.7.1.146 | 1505723_._3_._peg_._788 | -
CTP:D-fructose-6-phosphate 1-phosphotransferase | CTP + D-fructose-6-phosphate <-> H+ + CDP + D-fructose-1,6-bisphosphate | cytosol | 2.7.1.11 | 1505723_._3_._peg_._1155 or 1505723_._3_._peg_._1156 | -
ATP:D-fructose 6-phosphotransferase | ATP + D-Fructose <-> ADP + H+ + D-fructose-6-phosphate | cytosol | 2.7.1.1, 2.7.1.4 | 1505723_._3_._peg_._696 | -
D-mannose-6-phosphate aldose-ketose-isomerase | D-mannose-6-phosphate <-> D-fructose-6-phosphate | cytosol | 5.3.1.8 | 1505723_._3_._peg_._645 | -
O-Acylcarnitine acylhydrolase | H2O + O-Acylcarnitine <-> Carboxylic acid + H+ + Carnitine | cytosol | 3.1.1.28 | 1505723_._3_._peg_._559 | -
6-phospho-beta-glucosidase | H2O + Salicin-6P -> D-glucose-6-phosphate + Saligenin | cytosol | - | 1505723_._3_._peg_._1218 or 1505723_._3_._peg_._496 or 1505723_._3_._peg_._497 or 1505723_._3_._peg_._658 or 1505723_._3_._peg_._694 or 1505723_._3_._peg_._940 | -
citrate oxaloacetate-lyase (forming acetate from the pro-S carboxymethyl group of citrate) | Citrate <-> Acetate + Oxaloacetate | cytosol | 4.1.3.6 | 1505723_._3_._peg_._362 or 1505723_._3_._peg_._361 or 1505723_._3_._peg_._363 | -
ATP:erythritol 4-phosphotransferase | ATP + Phycite <-> ADP + D-Erythritol 4-phosphate | cytosol | 2.7.1.27 | 1505723_._3_._peg_._945 | -
rxn04132 | H2O + 5-Hydroxyisourate -> CO2 + H+ + (R)-Allantoin | cytosol | - | - | -
anteisopentadecanoyl-lipoteichoic acid synthesis (n=24), linked, unsubstituted | 24 CDPglycerol + Diglucosyl-1,2 dianteisopentadecanoylglycerol <-> 24 CMP + 24 H+ + Anteisopentadecanoyllipoteichoic acid (n=24), linked, unsubstituted | cytosol | 2.7.8.12 | 1505723_._3_._peg_._1238 | -
anteisopentadecanoyl-lipoteichoic acid synthesis (n=24), linked, glucose substituted | 24 UDP-glucose + Anteisopentadecanoyllipoteichoic acid (n=24), linked, unsubstituted <-> 24 UDP + Anteisopentadecanoyllipoteichoic acid (n=24), linked, glucose substituted | cytosol | 2.4.1.52 | 1505723_._3_._peg_._1068 | -
anteisopentadecanoyl-lipoteichoic acid synthesis (n=24), unlinked, D-alanine substituted | 24 ATP + 24 D-Alanine + Anteisopentadecanoyllipoteichoic acid (n=24), linked, unsubstituted -> 24 PPi + 24 AMP + 47 H+ + Anteisopentadecanoyllipoteichoic acid (n=24), linked, D-alanine substituted | cytosol | - | 1505723_._3_._peg_._1172 | -
ATP:protein-L-histidine N(pi)-phosphotransferase | ATP + Protein histidine <-> ADP + H+ + Protein N-pros-phosphohistidine | cytosol | 2.7.13.1 | 1505723_._3_._peg_._642 | -
CDP-diacylglycerol synthetase (n-C18:1) | CTP + 1,2-dioctadec-11-enoyl-sn-glycerol 3-phosphate <-> PPi + H+ + CDP-1,2-dioctadec-11-enoylglycerol | cytosol | 2.7.7.41 | 1505723_._3_._peg_._490 | -
rxn06750 | CMP-N-acetylneuraminate + GM2 <-> CMP + H+ + GD2 | cytosol | 2.4.99.8 | 1505723_._3_._peg_._1397 | -
beta-glucosidase (methyl-alpha-D-glucoside) | H2O + alpha-Methyl-D-glucoside <-> D-Glucose + Methanol | cytosol | 3.2.1.21 | 1505723_._3_._peg_._658 | -
D-glucose aldose-ketose-isomerase | D-Glucose <-> D-Fructose | cytosol | 5.3.1.5 | 1505723_._3_._peg_._651 | -
beta-glucosidase | H2O + beta-Methylglucoside <-> D-Glucose + Methanol | cytosol | 3.2.1.21 | 1505723_._3_._peg_._658 | -
CDP-diacylglycerol synthetase (n-C16:0) | CTP + 1,2-dihexadecanoyl-sn-glycerol 3-phosphate <-> PPi + H+ + CDP-1,2-dihexadecanoylglycerol | cytosol | 2.7.7.41 | 1505723_._3_._peg_._490 | -
[Protein]-L-serine epimerase | Protein serine <-> [Protein]-D-serine | cytosol | 5.1.1.16 | 1505723_._3_._peg_._1080 | -
ADP:D-ribose-5-phosphate adenylyltransferase | ADP + ribose-5-phosphate <-> Phosphate + ADPribose | cytosol | 2.7.7.35 | 1505723_._3_._peg_._1066 | -
isopentadecanoyl-lipoteichoic acid synthesis (n=24), linked, unsubstituted | 24 CDPglycerol + Diglucosyl-1,2 diisopentadecanoylglycerol <-> 24 CMP + 24 H+ + Isopentadecanoyllipoteichoic acid (n=24), linked, unsubstituted | cytosol | 2.7.8.12 | 1505723_._3_._peg_._1238 | -
isopentadecanoyl-lipoteichoic acid synthesis (n=24), linked, glucose substituted | 24 UDP-glucose + Isopentadecanoyllipoteichoic acid (n=24), linked, unsubstituted <-> 24 UDP + Isopentadecanoyllipoteichoic acid (n=24), linked, glucose substituted | cytosol | 2.4.1.52 | 1505723_._3_._peg_._1068 | -
isopentadecanoyl-lipoteichoic acid synthesis (n=24), unlinked, D-alanine substituted | 24 ATP + 24 D-Alanine + Isopentadecanoyllipoteichoic acid (n=24), linked, unsubstituted -> 24 PPi + 24 AMP + 48 H+ + Isopentadecanoyllipoteichoic acid (n=24), linked, D-alanine substituted | cytosol | - | 1505723_._3_._peg_._1172 | -
CMP-N-acetylneuraminate:alpha-N-acetylneuraminyl-2,3-beta-D-galactoside alpha-2,8-N-acetylneuraminyltransferase | CMP-N-acetylneuraminate + alpha-N-Acetylneuraminyl-2,3-beta-D-galactosyl-R <-> CMP + H+ + alpha-N-Acetylneuraminyl-2,8-alpha-N-acetylneuraminyl-2,3-beta-D- galactosyl-R | cytosol | 2.4.99.8 | 1505723_._3_._peg_._1397 | -
Lysolecithin 2,3-acylmutase | 3-Lysolecithin <-> 2-Lysolecithin | cytosol | 5.4.1.1 | 1505723_._3_._peg_._616 | -
isopentadecanoyl-phosphatidate cytidylyltransferase | CTP + 1,2-diisopentadecanoyl-sn-glycerol 3-phosphate <-> PPi + H+ + CDP-1,2-diisopentadecanoylglycerol | cytosol | 2.7.7.41 | 1505723_._3_._peg_._490 | -
6-phospho-beta-D-glucosyl-(1->4)-D-glucose 6-phosphoglucohydrolase | H2O + cellobiose 6-phoshate -> D-Glucose + D-glucose-6-phosphate | cytosol | 3.2.1.86 | (1505723_._3_._peg_._1218 or 1505723_._3_._peg_._496 or 1505723_._3_._peg_._497 or 1505723_._3_._peg_._658 or 1505723_._3_._peg_._694 or 1505723_._3_._peg_._940) or (1505723_._3_._peg_._1218 or 1505723_._3_._peg_._496 or 1505723_._3_._peg_._497 or 1505723_._3_._peg_._658 or 1505723_._3_._peg_._694 or 1505723_._3_._peg_._940) | -
myristoyl-lipoteichoic acid synthesis (n=24), linked, unsubstituted | 24 CDPglycerol + Diglucosyl-1,2 dimyristoylglycerol <-> 24 CMP + 24 H+ + Myristoyllipoteichoic acid (n=24), linked, unsubstituted | cytosol | 2.7.8.12 | 1505723_._3_._peg_._1238 | -
myristoyl-lipoteichoic acid synthesis (n=24), unlinked, D-alanine substituted | 24 ATP + 24 D-Alanine + Myristoyllipoteichoic acid (n=24), linked, unsubstituted -> 24 PPi + 24 AMP + 50 H+ + Myristoyllipoteichoic acid (n=24), linked, D-alanine substituted | cytosol | - | 1505723_._3_._peg_._1172 | -
myristoyl-lipoteichoic acid synthesis (n=24), linked, glucose substituted | 24 UDP-glucose + Myristoyllipoteichoic acid (n=24), linked, unsubstituted <-> 24 UDP + Myristoyllipoteichoic acid (n=24), linked, glucose substituted | cytosol | 2.4.1.52 | 1505723_._3_._peg_._1068 | -
Undecaprenyl-diphospho-N-acetylmuramoyl-(N-acetylglucosamine)- | ATP + NH3 + Undecaprenyl-diphospho-N-acetylmuramoyl--N-acetylglucosamine-L-ala-D-glu-meso-2-6-diaminopimeloyl-D-ala-D-ala -> ADP + Phosphate + H+ + Undecaprenyl-diphospho-N-acetylmuramoyl-(N-acetylglucosamine)-L-alanyl-D-glutaminyl-meso-2,6-diaminopimeloyl-D-alanyl-D-alanine | cytosol | 6.3.1.2 | 1505723_._3_._peg_._1463 | -
CDP-glycerol:poly(glycerophosphate) glycerophosphotransferase | 45 CDPglycerol + N-Acetyl-beta-D-mannosaminyl-1,4-N-acetyl-D- glucosaminyldiphosphoundecaprenol <-> 45 CMP + 45 H+ + Prenol-45n teichoic acid | cytosol | 2.7.8.12 | 1505723_._3_._peg_._1238 and 1505723_._3_._peg_._1238 | -
Poly(glycerol-phosphate) alpha-glucosyltransferase | 45 UDP-glucose + Prenol-45n teichoic acid <-> 45 UDP + Prenol-45n teichoic acid-glucose substituted | cytosol | 2.4.1.52 | 1505723_._3_._peg_._1068 | -
D-alanine-poly(phosphoribitol) ligase | 45 ATP + 45 D-Alanine + Prenol-45n teichoic acid -> 45 PPi + 45 AMP + 90 H+ + Prenol-45n teichoic acid-alanine substituted | cytosol | 6.1.1.13 | 1505723_._3_._peg_._1169 and 1505723_._3_._peg_._1170 and 1505723_._3_._peg_._1172 | -
adenylate kinase (Inorganic triphosphate) | AMP + Triphosphate <-> ADP + PPi | cytosol | - | 1505723_._3_._peg_._721 | -
rxn04133 | H2O + 5-Hydroxyisourate -> CO2 + H+ + Allantoin | cytosol | - | - | -
palmitoyl-lipoteichoic acid synthesis (n=24), linked, unsubstituted | 24 CDPglycerol + Diglucosyl-1,2 dipalmitoylglycerol <-> 24 CMP + 24 H+ + Palmitoyllipoteichoic acid (n=24), linked, unsubstituted | cytosol | 2.7.8.12 | 1505723_._3_._peg_._1238 | -
palmitoyl-lipoteichoic acid synthesis (n=24), linked, glucose substituted | 24 UDP-glucose + Palmitoyllipoteichoic acid (n=24), linked, unsubstituted <-> 24 UDP + Palmitoyllipoteichoic acid (n=24), linked, glucose substituted | cytosol | 2.4.1.52 | 1505723_._3_._peg_._1068 | -
palmitoyl-lipoteichoic acid synthesis (n=24), unlinked, D-alanine substituted | 24 ATP + 24 D-Alanine + Palmitoyllipoteichoic acid (n=24), linked, unsubstituted -> 24 PPi + 24 AMP + 48 H+ + Palmitoyllipoteichoic acid (n=24), linked, D-alanine substituted | cytosol | - | 1505723_._3_._peg_._1172 | -
hydrogen peroxide reductase (thioredoxin) | H2O2 + trdrd -> 2 H2O + trdox | cytosol | 1.11.1.- | Thioredoxin | -
CDP-diacylglycerol synthetase (n-C14:0) | CTP + 1,2-ditetradecanoyl-sn-glycerol 3-phosphate <-> PPi + H+ + CDP-1,2-ditetradecanoylglycerol | cytosol | 2.7.7.41 | 1505723_._3_._peg_._490 | -
2-octaprenyl-6-methoxyphenol hydroxylase | O2 + 2-Octaprenyl-6-methoxyphenol -> H2O + 2-Octaprenyl-6-methoxy-1,4-benzoquinone | cytosol | - | - | -
2-octaprenylphenol hydroxylase | O2 + 2 2-Octaprenylphenol -> 2 2-Octaprenyl-6-hydroxyphenol | cytosol | - | - | -
Lysophospholipase L2 (2-acylglycerophosphoglycerol, n-C18:0) | H+ + ocdca + Glycerophosphoglycerol -> H2O + 2-Acyl-sn-glycero-3-phosphoglycerol octadecanoyl | cytosol | 3.1.1.5 | - | -
Phospholipase A1 (phosphatidylglycerol, n-C18:0) (periplasm) | H+ + ocdca + 2-Acyl-sn-glycero-3-phosphoglycerol octadecanoyl -> H2O + Phosphatidylglycerol dioctadecanoyl | cytosol | 3.1.1.32 | - | -
stearoyl-cardiolipin synthase | 2 Phosphatidylglycerol dioctadecanoyl -> Glycerol + Stearoylcardiolipin (B. subtilis) | cytosol | - | - | -
trans-hexaprenyltranstransferase | Isopentenyldiphosphate + all-trans-Hexaprenyl diphosphate -> PPi + H+ + all-trans-Heptaprenyl diphosphate | cytosol | 2.5.1.-, 2.5.1.30 | - | -
rxn12008 | Isopentenyldiphosphate + all-trans-Heptaprenyl diphosphate -> PPi + H+ + Farnesylfarnesylgeraniol | cytosol | 2.5.1.- | - | -
TECA4S | H2O + 30 UDP-glucose + 30 UDP-N-acetyl-D-galactosamine -> 30 UDP + 30 H+ + 30 UMP + tcam | cytosol | - | - | -
L-Lactate dehydrogenase (menaquinone) | L-Lactate + Menaquinone 8 -> Pyruvate + Menaquinol 8 | cytosol | 1.1.2.3 | 1505723_._3_._peg_._368 or 1505723_._3_._peg_._787 | -
6-methyl-octanoyl-ACP:malonyl-[acyl-carrier-protein] C-acyltransferase (decarboxylating) | Malonyl-acyl-carrierprotein- + 6-methyl-octanoyl-ACP -> CO2 + ACP + 8-methyl-3-oxo-decanoyl-ACP | cytosol | 2.3.1.0 | - | -
Fatty acid biosynthesis (n-C18:0) | 8 H2O + 16 NADP + 7 CO2 + 7 ACP + Octadecanoyl-ACP -> 16 NADPH + 15 H+ + Acetoacetyl-ACP + 7 Malonyl-acyl-carrierprotein- | cytosol | - | - | -
5-methyl-hexanoyl-ACP:malonyl-[acyl-carrier-protein] C-acyltransferase (decarboxylating) | Malonyl-acyl-carrierprotein- + 5-methyl-hexanoyl-ACP -> CO2 + ACP + 7-methyl-3-oxo-octanoyl-ACP | cytosol | 2.3.1.0 | - | -
3-methylbutanoyl-CoA:[acyl-carrier-protein] transferase | Isovaleryl-CoA + ACP -> CoA + H+ + isovaleryl-ACP | cytosol | 2.3.1.0 | - | -
3-methylbutanoyl-ACP:malonyl-[acyl-carrier-protein] C-acyltransferase (decarboxylating) | Malonyl-acyl-carrierprotein- + isovaleryl-ACP -> CO2 + ACP + 5-methyl-3-oxo-hexanoyl-ACP | cytosol | 2.3.1.0 | - | -
2-methylbutanoyl-CoA:[acyl-carrier-protein] transferase | 2-Methylbutyryl-CoA + ACP -> CoA + H+ + 2-methylbutyryl-ACP | cytosol | 2.3.1.0 | - | -
4-methyl-3-oxo-hexanoyl-ACP:malonyl-[acyl-carrier-protein] C-acyltransferase (decarboxylating) | Malonyl-acyl-carrierprotein- + 2-methylbutyryl-ACP -> CO2 + ACP + 4-methyl-3-oxo-hexanoyl-ACP | cytosol | 2.3.1.0 | - | -
4-methyl-3-oxo-hexanoyl-ACP:NADP+ oxidoreductase | NADPH + H+ + 4-methyl-3-oxo-hexanoyl-ACP -> NADP + 4-methyl-3-hydroxy-hexanoyl-ACP | cytosol | 1.1.1.0 | - | -
4-methyl-3-hydroxy-hexanoyl-ACP hydro-lyase | 4-methyl-3-hydroxy-hexanoyl-ACP -> H2O + 4-methyl-trans-hex-2-enoyl-ACP | cytosol | 4.2.1.0 | - | -
4-methyl-trans-hex-2-enoyl-ACP:NADP+ oxidoreductase (A-specific) | NADPH + H+ + 4-methyl-trans-hex-2-enoyl-ACP -> NADP + 4-methyl-hexanoyl-ACP | cytosol | 1.3.1.0 | - | -
4-methyl-hexanoyl-ACP:malonyl-[acyl-carrier-protein] C-acyltransferase (decarboxylating) | Malonyl-acyl-carrierprotein- + 4-methyl-hexanoyl-ACP -> CO2 + ACP + 6-methyl-3-oxo-octanoyl-ACP | cytosol | 2.3.1.0 | - | -
6-methyl-3-oxo-octanoyl-ACP:NADP+ oxidoreductase | NADPH + H+ + 6-methyl-3-oxo-octanoyl-ACP -> NADP + 6-methyl-3-hydroxy-octanoyl-ACP | cytosol | 1.1.1.0 | - | -
6-methyl-3-hydroxy-octanoyl-ACP hydro-lyase | 6-methyl-3-hydroxy-octanoyl-ACP -> H2O + 6-methyl-trans-oct-2-enoyl-ACP | cytosol | 4.2.1.0 | - | -
6-methyl-trans-oct-2-enoyl-ACP:NADP+ oxidoreductase (A-specific) | NADPH + H+ + 6-methyl-trans-oct-2-enoyl-ACP -> NADP + 6-methyl-octanoyl-ACP | cytosol | 1.3.1.0 | - | -
5-methyl-3-oxo-hexanoyl-ACP:NADP+ oxidoreductase | NADPH + H+ + 5-methyl-3-oxo-hexanoyl-ACP -> NADP + 5-methyl-3-hydroxy-hexanoyl-ACP | cytosol | 1.1.1.0 | - | -
5-methyl-3-hydroxy-hexanoyl-ACP hydro-lyase | 5-methyl-3-hydroxy-hexanoyl-ACP -> H2O + 5-methyl-trans-hex-2-enoyl-ACP | cytosol | 4.2.1.0 | - | -
5-methyl-trans-hex-2-enoyl-ACP:NAD+ oxidoreductase (A-specific) | NADH + H+ + 5-methyl-trans-hex-2-enoyl-ACP -> NAD + 5-methyl-hexanoyl-ACP | cytosol | 1.3.1.0 | - | -
7-methyl-3-oxo-octanoyl-ACP:NADP+ oxidoreductase | NADPH + H+ + 7-methyl-3-oxo-octanoyl-ACP -> NADP + 7-methyl-3-hydroxy-octanoyl-ACP | cytosol | 1.1.1.0 | - | -
7-methyl-3-hydroxy-octanoyl-ACP hydro-lyase | 7-methyl-3-hydroxy-octanoyl-ACP -> H2O + 7-methyl-trans-oct-2-enoyl-ACP | cytosol | 4.2.1.0 | - | -
7-methyl-trans-oct-2-enoyl-ACP:NAD+ oxidoreductase (A-specific) | NADH + H+ + 7-methyl-trans-oct-2-enoyl-ACP -> NAD + 7-methyl-octanoyl-ACP | cytosol | 1.3.1.0 | - | -
7-methyl-octanoyl-ACP:malonyl-[acyl-carrier-protein] C-acyltransferase (decarboxylating) | Malonyl-acyl-carrierprotein- + 7-methyl-octanoyl-ACP -> CO2 + ACP + 9-methyl-3-oxo-decanoyl-ACP | cytosol | 2.3.1.0 | - | -
9-methyl-3-oxo-decanoyl-ACP:NADP+ oxidoreductase | NADPH + H+ + 9-methyl-3-oxo-decanoyl-ACP -> NADP + 9-methyl-3-hydroxy-decanoyl-ACP | cytosol | 1.1.1.0 | - | -
9-methyl-3-hydroxy-decanoyl-ACP hydro-lyase | 9-methyl-3-hydroxy-decanoyl-ACP -> H2O + 9-methyl-trans-dec-2-enoyl-ACP | cytosol | 4.2.1.0 | - | -
9-methyl-trans-dec-2-enoyl-ACP:NAD+ oxidoreductase (A-specific) | NADH + H+ + 9-methyl-trans-dec-2-enoyl-ACP -> NAD + 9-methyl-decanoyl-ACP | cytosol | 1.3.1.0 | - | -
9-methyl-decanoyl-ACP:malonyl-[acyl-carrier-protein] C-acyltransferase (decarboxylating) | Malonyl-acyl-carrierprotein- + 9-methyl-decanoyl-ACP -> CO2 + ACP + 11-methyl-3-oxo-dodecanoyl-ACP | cytosol | 2.3.1.0 | - | -
11-methyl-3-oxo-dodecanoyl-ACP:NADP+ oxidoreductase | NADPH + H+ + 11-methyl-3-oxo-dodecanoyl-ACP -> NADP + 11-methyl-3-hydroxy-dodecanoyl-ACP | cytosol | 1.1.1.0 | - | -
11-methyl-3-hydroxy-dodecanoyl-ACP hydro-lyase | 11-methyl-3-hydroxy-dodecanoyl-ACP -> H2O + 11-methyl-trans-dodec-2-enoyl-ACP | cytosol | 4.2.1.0 | - | -
11-methyl-trans-dodec-2-enoyl-ACP:NAD+ oxidoreductase (A-specific) | NADH + H+ + 11-methyl-trans-dodec-2-enoyl-ACP -> NAD + 11-methyl-dodecanoyl-ACP | cytosol | 1.3.1.0 | - | -
11-methyl-dodecanoyl-ACP:malonyl-[acyl-carrier-protein] C-acyltransferase (decarboxylating) | Malonyl-acyl-carrierprotein- + 11-methyl-dodecanoyl-ACP -> CO2 + ACP + 13-methyl-3-oxo-tetra-decanoyl-ACP | cytosol | 2.3.1.0 | - | -
13-methyl-3-oxo-tetra-decanoyl-ACP:NADP+ oxidoreductase | NADPH + H+ + 13-methyl-3-oxo-tetra-decanoyl-ACP -> NADP + 13-methyl-3-hydroxy-tetra-decanoyl-ACP | cytosol | 1.1.1.0 | - | -
13-methyl-3-hydroxy-tetra-decanoyl-ACP hydro-lyase | 13-methyl-3-hydroxy-tetra-decanoyl-ACP -> H2O + 13-methyl-trans-tetra-dec-2-enoyl-ACP | cytosol | 4.2.1.0 | - | -
13-methyl-trans-tetra-dec-2-enoyl-ACP:NAD+ oxidoreductase (A-specific) | NADH + H+ + 13-methyl-trans-tetra-dec-2-enoyl-ACP -> NAD + 13-methyl-tetra-decanoyl-ACP | cytosol | 1.3.1.0 | - | -
13-methyl-tetra-decanoyl-ACP:malonyl-[acyl-carrier-protein] C-acyltransferase (decarboxylating) | Malonyl-acyl-carrierprotein- + 13-methyl-tetra-decanoyl-ACP -> CO2 + ACP + 15-methyl-3-oxo-hexa-decanoyl-ACP | cytosol | 2.3.1.0 | - | -
15-methyl-3-oxo-hexa-decanoyl-ACP:NADP+ oxidoreductase | NADPH + H+ + 15-methyl-3-oxo-hexa-decanoyl-ACP -> NADP + 15-methyl-3-hydroxy-hexa-decanoyl-ACP | cytosol | 1.1.1.0 | - | -
15-methyl-3-hydroxy-hexa-decanoyl-ACP hydro-lyase | 15-methyl-3-hydroxy-hexa-decanoyl-ACP -> H2O + 15-methyl-trans-hexa-dec-2-enoyl-ACP | cytosol | 4.2.1.0 | - | -
15-methyl-trans-hexa-dec-2-enoyl-ACP:NAD+ oxidoreductase (A-specific) | NADH + H+ + 15-methyl-trans-hexa-dec-2-enoyl-ACP -> NAD + 15-methyl-hexa-decanoyl-ACP | cytosol | 1.3.1.0 | - | -
15-methyl-hexa-decanoyl-ACP:[acyl-carrier-protein] transferase | CoA + 2 H+ + 15-methyl-hexa-decanoyl-ACP -> fa11coa + ACP | cytosol | 2.3.1.0 | - | -
12-methyl-tetra-decanoyl-ACP:malonyl-[acyl-carrier-protein] C-acyltransferase (decarboxylating) | Malonyl-acyl-carrierprotein- + 12-methyl-tetra-decanoyl-ACP -> CO2 + ACP + 14-methyl-3-oxo-hexa-decanoyl-ACP | cytosol | 2.3.1.0 | - | -
14-methyl-3-oxo-hexa-decanoyl-ACP:NADP+ oxidoreductase | NADPH + H+ + 14-methyl-3-oxo-hexa-decanoyl-ACP -> NADP + 14-methyl-3-hydroxy-hexa-decanoyl-ACP | cytosol | 1.1.1.0 | - | -
14-methyl-3-hydroxy-hexa-decanoyl-ACP hydro-lyase | 14-methyl-3-hydroxy-hexa-decanoyl-ACP -> H2O + 14-methyl-trans-hexa-dec-2-enoyl-ACP | cytosol | 4.2.1.0 | - | -
14-methyl-trans-hexa-dec-2-enoyl-ACP:NADP+ oxidoreductase (A-specific) | NADPH + H+ + 14-methyl-trans-hexa-dec-2-enoyl-ACP -> NADP + 14-methyl-hexa-decanoyl-ACP | cytosol | 1.3.1.0 | - | -
14-methyl-hexa-decanoyl-ACP:[acyl-carrier-protein] transferase | CoA + 2 H+ + 14-methyl-hexa-decanoyl-ACP -> fa12coa + ACP | cytosol | 2.3.1.0 | - | -
10-methyl-dodecanoyl-ACP:malonyl-[acyl-carrier-protein] C-acyltransferase (decarboxylating) | Malonyl-acyl-carrierprotein- + 10-methyl-dodecanoyl-ACP -> CO2 + ACP + 12-methyl-3-oxo-tetra-decanoyl-ACP | cytosol | 2.3.1.0 | - | -
12-methyl-3-oxo-tetra-decanoyl-ACP:NADP+ oxidoreductase | NADPH + H+ + 12-methyl-3-oxo-tetra-decanoyl-ACP -> NADP + 12-methyl-3-hydroxy-tetra-decanoyl-ACP | cytosol | 1.1.1.0 | - | -
12-methyl-3-hydroxy-tetra-decanoyl-ACP hydro-lyase | 12-methyl-3-hydroxy-tetra-decanoyl-ACP -> H2O + 12-methyl-trans-tetra-dec-2-enoyl-ACP | cytosol | 4.2.1.0 | - | -
12-methyl-trans-tetra-dec-2-enoyl-ACP:NAD+ oxidoreductase (A-specific) | NADH + H+ + 12-methyl-trans-tetra-dec-2-enoyl-ACP -> NAD + 12-methyl-tetra-decanoyl-ACP | cytosol | 1.3.1.0 | - | -
8-methyl-decanoyl-ACP:malonyl-[acyl-carrier-protein] C-acyltransferase (decarboxylating) | Malonyl-acyl-carrierprotein- + 8-methyl-decanoyl-ACP -> CO2 + ACP + 10-methyl-3-oxo-dodecanoyl-ACP | cytosol | 2.3.1.0 | - | -
10-methyl-3-oxo-dodecanoyl-ACP:NADP+ oxidoreductase | NADPH + H+ + 10-methyl-3-oxo-dodecanoyl-ACP -> NADP + 10-methyl-3-hydroxy-dodecanoyl-ACP | cytosol | 1.1.1.0 | - | -
10-methyl-3-hydroxy-dodecanoyl-ACP hydro-lyase | 10-methyl-3-hydroxy-dodecanoyl-ACP -> H2O + 10-methyl-trans-dodec-2-enoyl-ACP | cytosol | 4.2.1.0 | - | -
10-methyl-trans-dodec-2-enoyl-ACP:NAD+ oxidoreductase (A-specific) | NADH + H+ + 10-methyl-trans-dodec-2-enoyl-ACP -> NAD + 10-methyl-dodecanoyl-ACP | cytosol | 1.3.1.0 | - | -
8-methyl-3-oxo-decanoyl-ACP:NADP+ oxidoreductase | NADPH + H+ + 8-methyl-3-oxo-decanoyl-ACP -> NADP + 8-methyl-3-hydroxy-decanoyl-ACP | cytosol | 1.1.1.0 | - | -
8-methyl-3-hydroxy-decanoyl-ACP hydro-lyase | 8-methyl-3-hydroxy-decanoyl-ACP -> H2O + 8-methyl-trans-dec-2-enoyl-ACP | cytosol | 4.2.1.0 | - | -
8-methyl-trans-dec-2-enoyl-ACP:NAD+ oxidoreductase (A-specific) | NADH + H+ + 8-methyl-trans-dec-2-enoyl-ACP -> NAD + 8-methyl-decanoyl-ACP | cytosol | 1.3.1.0 | - | -
S-adenosylmethione:2-demthylmenaquinone methyltransferase (menaquinone 7) | S-Adenosyl-homocysteine + H+ + Menaquinone 7 -> S-Adenosyl-L-methionine + 2dmmq7 | cytosol | - | - | -
S-adenosylmethione:2-demethylmenaquinone methyltransferase | S-Adenosyl-L-methionine + 2-Demethylmenaquinone 8 -> S-Adenosyl-homocysteine + H+ + Menaquinone 8 | cytosol | - | - | -
1,4-dihydroxy-2-naphthoate octaprenyltransferase | NADH + CO2 + PPi + H+ + 2dmmq7 -> NAD + 1-4-Dihydroxy-2-naphthoate + all-trans-Heptaprenyl diphosphate | cytosol | - | - | -